# Phosphatidylcholine Biosynthesis PC(24:1(15Z)/22:5(4Z,7Z,10Z,13Z,16Z)) (SMP0015051, PW015922)

Organism: Homo sapiens
Category: Metabolite Pathway / Metabolic

## Description
Phosphatidylcholines (PC) are a class of phospholipids that incorporate a phosphocholine headgroup into a diacylglycerol backbone. They are the most abundant phospholipid in eukaryotic cell membranes and has both structural and signalling roles. In eukaryotes, there exist two phosphatidylcholine biosynthesis pathways: the Kennedy pathway and the methylation pathway. The Kennedy pathway begins with the direct phosphorylation of free choline into phosphocholine followed by conversion into CDP-choline and subsequently phosphatidylcholine. It is the major synthesis route in animals. The methylation pathway involves the 3 successive methylations of phosphatidylethanolamine to form phosphatidylcholine. The first reaction of the Kennedy pathway involves the cytosol-localized enzyme choline/ethanolamine kinase catalyzing the conversion of choline into phosphocholine. Second, choline-phosphate cytidylyltransferase, localized to the endoplasmic reticulum membrane, catalyzes the conversion of phosphocholine to CDP-choline. Last, choline/ethanolaminephosphotransferase catalyzes phosphatidylcholine biosynthesis from CDP-choline. It requires either magnesium or manganese ions as cofactors. A parallel Kennedy pathway forms phosphatidylethanolamine from ethanolamine - the only difference being a different enzyme, ethanolamine-phosphate cytidylyltransferase, catalyzing the second step. Phosphatidylethanolamine is also synthesized from phosphatidylserine in the mitochondrial membrane by phosphatidylserine decarboxylase. Phosphatidylethanolamine funnels into the methylation pathway in which phosphatidylethanolamine N-methyltransferase (PEMT) then catalyzes three sequential N-methylation steps to convert phosphatidylethanolamine to phosphatidylcholine. PEMT uses S-adenosyl-L-methionine as a methyl donor.

## Proteins
Phosphatidylethanolamine N-methyltransferase (PEMT, Q9UBM1); Phosphatidylserine decarboxylase proenzyme (PISD, Q9UG56); Ethanolamine-phosphate cytidylyltransferase (PCYT2, Q99447); Choline/ethanolaminephosphotransferase 1 (CEPT1, Q9Y6K0); Choline kinase alpha (CHKA, P35790); Choline-phosphate cytidylyltransferase A (PCYT1A, P49585)

## Metabolites
Adenosine diphosphate; Adenosine triphosphate; CDP-Choline; CDP-Ethanolamine; Carbon dioxide; Choline; Cytidine monophosphate; Cytidine triphosphate; DG(24:1(15Z)/22:5(4Z,7Z,10Z,13Z,16Z)/0:0); Ethanolamine; Hydrogen Ion; O-Phosphoethanolamine; PC(24:1(15Z)/22:5(4Z,7Z,10Z,13Z,16Z)); PE(24:1(15Z)/22:5(4Z,7Z,10Z,13Z,16Z)); PE-NMe(24:1(15Z)/22:5(4Z,7Z,10Z,13Z,16Z)); PE-NMe2(24:1(15Z)/22:5(4Z,7Z,10Z,13Z,16Z)); PS(24:1(15Z)/22:5(4Z,7Z,10Z,13Z,16Z)); Phosphorylcholine; Pyrophosphate; S-Adenosylhomocysteine; S-Adenosylmethionine

## Reactions and transport
1. PS(24:1(15Z)/22:5(4Z,7Z,10Z,13Z,16Z)) => PE(24:1(15Z)/22:5(4Z,7Z,10Z,13Z,16Z)) + Carbon dioxide; enzyme: Phosphatidylserine decarboxylase proenzyme (PISD)
2. PE(24:1(15Z)/22:5(4Z,7Z,10Z,13Z,16Z)) + S-Adenosylmethionine => S-Adenosylhomocysteine + PE-NMe(24:1(15Z)/22:5(4Z,7Z,10Z,13Z,16Z)); enzyme: Phosphatidylethanolamine N-methyltransferase (PEMT)
3. PE-NMe(24:1(15Z)/22:5(4Z,7Z,10Z,13Z,16Z)) + S-Adenosylmethionine => S-Adenosylhomocysteine + PE-NMe2(24:1(15Z)/22:5(4Z,7Z,10Z,13Z,16Z)); enzyme: Phosphatidylethanolamine N-methyltransferase (PEMT); EC 2.1.1.71
4. PE-NMe2(24:1(15Z)/22:5(4Z,7Z,10Z,13Z,16Z)) + S-Adenosylmethionine => S-Adenosylhomocysteine + PC(24:1(15Z)/22:5(4Z,7Z,10Z,13Z,16Z)); enzyme: Phosphatidylethanolamine N-methyltransferase (PEMT); EC 2.1.1.71
5. Ethanolamine + Adenosine triphosphate => Adenosine diphosphate + Hydrogen Ion + O-Phosphoethanolamine; enzyme: Choline kinase alpha (CHKA); EC 2.7.1.82
6. Cytidine triphosphate + O-Phosphoethanolamine => CDP-Ethanolamine + Pyrophosphate; enzyme: Ethanolamine-phosphate cytidylyltransferase (PCYT2); EC 2.7.7.14
7. CDP-Ethanolamine + DG(24:1(15Z)/22:5(4Z,7Z,10Z,13Z,16Z)/0:0) => Cytidine monophosphate + PE(24:1(15Z)/22:5(4Z,7Z,10Z,13Z,16Z)); enzyme: Choline/ethanolaminephosphotransferase 1 (CEPT1)
8. Choline + Adenosine triphosphate => Adenosine diphosphate + Phosphorylcholine; enzyme: Choline kinase alpha (CHKA)
9. Cytidine triphosphate + Phosphorylcholine => CDP-Choline + Pyrophosphate; enzyme: Choline-phosphate cytidylyltransferase A (PCYT1A); EC 2.7.7.15
10. DG(24:1(15Z)/22:5(4Z,7Z,10Z,13Z,16Z)/0:0) + CDP-Choline => Cytidine monophosphate + Hydrogen Ion + PC(24:1(15Z)/22:5(4Z,7Z,10Z,13Z,16Z)); enzyme: Choline/ethanolaminephosphotransferase 1 (CEPT1)

## References
PMID 19915674, PMID 22791820, PMID 10893425, PMID 24387990, PMID 24387991, PMID 7918629, PMID 9083101, PMID 14702039